One subsystem of E_rectale_ATCC33656 (cumbof/muODE), a genome-scale metabolic model of an organism or community that the file does not name: 13 reactions and 2 genes.

1. Adenosine aminohydrolase, EC 3.5.4.4
   H2O + H+ + Adenosine → NH3 + Inosine  (cytosol)
   Genes: NC_012781_1_260

2. inosine:phosphate alpha-D-ribosyltransferase, EC 2.4.2.1
   Phosphate + Inosine ⇌ Ribose 1-phosphate + HYXN  (cytosol)
   Genes: NC_012781_1_262

3. Deoxyinosine:orthophosphate ribosyltransferase, EC 2.4.2.1
   Phosphate + Deoxyinosine ⇌ HYXN + deoxyribose-1-phosphate  (cytosol)
   Genes: NC_012781_1_262

4. Deoxyguanosine:orthophosphate ribosyltransferase, EC 2.4.2.1
   Phosphate + Deoxyguanosine ⇌ Guanine + deoxyribose-1-phosphate  (cytosol)
   Genes: NC_012781_1_262

5. guanosine:phosphate alpha-D-ribosyltransferase, EC 2.4.2.1
   Phosphate + Guanosine ⇌ Ribose 1-phosphate + Guanine  (cytosol)
   Genes: NC_012781_1_262

6. Adenosine:phosphate alpha-D-ribosyltransferase, EC 2.4.2.1
   Phosphate + Adenosine ⇌ Adenine + Ribose 1-phosphate  (cytosol)
   Genes: NC_012781_1_262

7. Deoxyadenosine:orthophosphate ribosyltransferase, EC 2.4.2.1
   Phosphate + Deoxyadenosine ⇌ Adenine + deoxyribose-1-phosphate  (cytosol)
   Genes: NC_012781_1_262

8. deoxyuridine:orthophosphate 2-deoxy-D-ribosyltransferase, EC 2.4.2.1
   Phosphate + Deoxyuridine ⇌ Uracil + deoxyribose-1-phosphate  (cytosol)
   Genes: NC_012781_1_262

9. purine-nucleoside:phosphate ribosyltransferase, EC 2.4.2.1
   Phosphate + Nebularine ⇌ Ribose 1-phosphate + Purine  (cytosol)
   Genes: NC_012781_1_262

10. N-Ribosylnicotinamide:orthophosphate ribosyltransferase, EC 2.4.2.1
   Phosphate + N-Ribosylnicotinamide → H+ + Ribose 1-phosphate + Nicotinamide  (cytosol)
   Genes: NC_012781_1_262

11. Nicotinate D-ribonucleoside:orthophosphate ribosyltransferase, EC 2.4.2.1
   Phosphate + Nicotinate D-ribonucleoside → H+ + Ribose 1-phosphate + Niacin  (cytosol)
   Genes: NC_012781_1_262

12. Xanthosine:orthophosphate ribosyltransferase, EC 2.4.2.1
   Phosphate + Xanthosine → Ribose 1-phosphate + XAN  (cytosol)
   Genes: NC_012781_1_262

13. Deoxyadenosine aminohydrolase, EC 3.5.4.4
   H2O + H+ + Deoxyadenosine → NH3 + Deoxyinosine  (cytosol)
   Genes: NC_012781_1_260

Subsystem: adenine and adenosine salvage V